Cardiolipin Biosynthesis CL(a-13:0/16:0/21:0/a-21:0) (SMP0684889)

Organism: Rattus norvegicus
Category: Metabolite Pathway / Metabolic
Propagated by homology from SMP0234730

Summary:
Cardiolipin (CL) is an important component of the inner mitochondrial membrane where it constitutes about 20% of the total lipid composition. It is essential for the optimal function of numerous enzymes that are involved in mitochondrial energy metabolism (Wikipedia). Cardiolipin biosynthesis occurs mainly in the mitochondria, but there also exists an alternative synthesis route for CDP-diacylglycerol that takes place in the endoplasmic reticulum. This second route may supplement this pathway. All membrane-localized enzymes are coloured dark green in the image. First, dihydroxyacetone phosphate (or glycerone phosphate) from glycolysis is used by the cytosolic enzyme glycerol-3-phosphate dehydrogenase [NAD(+)] to synthesize sn-glycerol 3-phosphate. Second, the mitochondrial outer membrane enzyme glycerol-3-phosphate acyltransferase esterifies an acyl-group to the sn-1 position of sn-glycerol 3-phosphate to form 1-acyl-sn-glycerol 3-phosphate (lysophosphatidic acid or LPA). Third, the enzyme 1-acyl-sn-glycerol-3-phosphate acyltransferase converts LPA into phosphatidic acid (PA or 1,2-diacyl-sn-glycerol 3-phosphate) by esterifying an acyl-group to the sn-2 position of the glycerol backbone. PA is then transferred to the inner mitochondrial membrane to continue cardiolipin synthesis. Fourth, magnesium-dependent phosphatidate cytidylyltransferase catalyzes the conversion of PA into CDP-diacylglycerol. Fifth, CDP-diacylglycerol--glycerol-3-phosphate 3-phosphatidyltransferase synthesizes phosphatidylglycerophosphate (PGP). Sixth, phosphatidylglycerophosphatase and protein-tyrosine phosphatase dephosphorylates PGP to form phosphatidylglycerol (PG). Last, cardiolipin synthase catalyzes the synthesis of cardiolipin by transferring a phosphatidyl group from a second CDP-diacylglycerol to PG. It requires a divalent metal cation cofactor.

References:
PMID 15057822, PMID 22673903, PMID 15489334, PMID 15632090